EMBL GEMs Helicobacter pullorum MIT 98 5489: Methylglyoxal Metabolism
Organism: Helicobacter pullorum MIT 98 5489
4 reactions and 2 genes.
The model file names no subsystems; reactions are grouped by the subsystem or pathway that their identifiers have in BiGG, VMH, KEGG or MetaCyc, so a group may be only a fragment of its pathway.

reaction | equation | compartment | EC | gene rule | PMID
GLYOX: Hydroxyacylglutathione hydrolase | H2O + (R)-S-Lactoylglutathione => Reduced glutathione + H+ + D-Lactate | cytosol | 3.1.2.6 | WP_005021912.1 | -
LCARR: Lacaldehyde reductase (R-propane-1,2-diol forming) | H+ + D-Lactaldehyde + NADH <=> (R)-Propane-1,2-diol + NAD+ | cytosol | 1.1.1.77 | - | -
MGSA: Methylglyoxal synthase | Dihydroxyacetone phosphate => Methylglyoxal + Phosphate | cytosol | 4.2.3.3 | none (spontaneous) | -
ALR2: Aldose reductase (methylglyoxal) | H+ + Methylglyoxal + NADPH => Acetol + NADP+ | cytosol | 1.1.1.- | WP_005021822.1 | -